Ubiquinone and other terpenoid-quinone biosynthesis in Streptococcus agalactiae MRI Z1 204
Subsystem of AGORA2 Streptococcus agalactiae MRI Z1 204, a genome-scale metabolic model of Streptococcus agalactiae MRI Z1 204, version 2.01. It holds 18 reactions and 1 gene.

1. Chorismate pyruvate lyase, EC 4.1.3.40
   chorismate => 4-hydroxybenzoate + Pyruvate  (cytosol)
   MetaNetX MNXR1161

2. Hydroxybenzoate octaprenyltransferase, EC 2.5.1.39
   4-hydroxybenzoate + all-trans-Octaprenyl diphosphate => 3-Octaprenyl-4-hydroxybenzoate + Diphosphate  (cytosol)
   MetaNetX MNXR55621

3. Octaprenyl-hydroxybenzoate decarboxylase, EC 4.1.1.-
   3-Octaprenyl-4-hydroxybenzoate + proton => 2-Octaprenylphenol + Carbon dioxide  (cytosol)
   MetaNetX MNXR3978

4. 2-Octaprenylphenol hydroxylase (anaerobic)
   2-Octaprenylphenol + 2 ATP + 3 Water + Nicotinamide adenine dinucleotide => 2-Octaprenyl-6-hydroxyphenol + 2 ADP + 3 proton + Nicotinamide adenine dinucleotide - reduced + 2 hydrogenphosphate  (cytosol)
   MetaNetX MNXR3981

5. 2-octaprenyl-6-hydroxyphenol methylase, EC 2.1.1.222, 2.1.1.64
   2-Octaprenyl-6-hydroxyphenol + S-Adenosyl-L-methionine => 2-Octaprenyl-6-methoxyphenol + S-Adenosyl-L-homocysteine + proton  (cytosol)
   MetaNetX MNXR3953

6. 2-octaprenyl-6-methoxyphenol hydroxylase (anaerobic), EC 1.14.13.-
   2-Octaprenyl-6-methoxyphenol + 2 ATP + 3 Water + Nicotinamide adenine dinucleotide => 2-Octaprenyl-6-methoxy-1,4-benzoquinol + 2 ADP + 3 proton + Nicotinamide adenine dinucleotide - reduced + 2 hydrogenphosphate  (cytosol)

7. 2-Octaprenyl-6-methoxy-benzoquinol methylase, EC 2.1.1.201
   2-Octaprenyl-6-methoxy-1,4-benzoquinol + S-Adenosyl-L-methionine => 2-Octaprenyl-3-methyl-6-methoxy- 1,4-benzoquinol + S-Adenosyl-L-homocysteine + proton  (cytosol)
   MetaNetX MNXR69584

8. 2-Octaprenyl-3-methyl-6-methoxy-1,4-benzoquinol hydroxylase (anaerobic), EC 1.14.13.-
   2-Octaprenyl-3-methyl-6-methoxy- 1,4-benzoquinol + 2 ATP + 3 Water + Nicotinamide adenine dinucleotide => 2-Octaprenyl-3-methyl-5-hydroxy-6-methoxy-1,4-benzoquinol + 2 ADP + 3 proton + Nicotinamide adenine dinucleotide - reduced + 2 hydrogenphosphate  (cytosol)
   MetaNetX MNXR69587

9. 3-Dimethylubiquinonol 3-methyltransferase, EC 2.1.1.64
   2-Octaprenyl-3-methyl-5-hydroxy-6-methoxy-1,4-benzoquinol + S-Adenosyl-L-methionine => S-Adenosyl-L-homocysteine + proton + Ubiquinol-8  (cytosol)
   MetaNetX MNXR1632

10. S-adenosylmethione:2-demthylmenaquinone methyltransferase (menaquinone 7), reversed, EC 2.1.1.163
   S-Adenosyl-L-homocysteine + proton + Menaquinone 7 => 2-Demethylmenaquinone 7 + S-Adenosyl-L-methionine  (cytosol)
   MetaNetX MNXR81103

11. 1,4-dihydroxy-2-naphthoate polyprenyltransferase, EC 2.5.1.74
   2-Demethylmenaquinone 7 + Carbon dioxide + Nicotinamide adenine dinucleotide - reduced + Diphosphate => 1,4-Dihydroxy-2-naphthoate + all-trans-Heptaprenyl diphosphate + Nicotinamide adenine dinucleotide  (cytosol)
   MetaNetX MNXR79883

12. 1,4-dihydroxy-2-naphthoate octaprenyltransferase
   1,4-Dihydroxy-2-naphthoate + all-trans-Octaprenyl diphosphate => 2-Demethylmenaquinone 8 + Carbon dioxide + proton + Diphosphate  (cytosol)
   Genes: 1154841.3.2007.peg

13. S-adenosylmethione:2-demthylmenaquinone methyltransferase (menaquinone 8)
   2-Demethylmenaquinone 8 + S-Adenosyl-L-methionine => S-Adenosyl-L-homocysteine + proton + Menaquinone 8  (cytosol)

14. 2 succinyl 6 hydroxy 2 4 cyclohexadiene 1 carboxylate synthase, EC 4.2.99.20, 2.2.1.9
   2-Oxoglutarate + proton + Isochorismate <=> 2-Succinyl-6-hydroxy-2,4-cyclohexadiene-1-carboxylate + Carbon dioxide + Pyruvate  (cytosol)
   MetaNetX MNXR27537

15. O-succinylbenzoate-CoA synthase, EC 4.2.1.-
   2-Succinyl-6-hydroxy-2,4-cyclohexadiene-1-carboxylate => Water + o-Succinylbenzoate  (cytosol)
   MetaNetX MNXR4945

16. o-succinylbenzoate-CoA ligase, EC 6.2.1.26
   ATP + Coenzyme A + o-Succinylbenzoate => AMP + Diphosphate + O-Succinylbenzoyl-CoA  (cytosol)
   MetaNetX MNXR4944

17. naphthoate synthase, EC 4.1.3.36
   O-Succinylbenzoyl-CoA => Coenzyme A + 1,4-Dihydroxy-2-naphthoate  (cytosol)
   MetaNetX MNXR3857

18. isochorismate synthase, EC 5.4.99.6
   chorismate <=> Isochorismate  (cytosol)
   MetaNetX MNXR3070